Cholesterol metabolism in Streptococcus agalactiae CCUG 38383
Subsystem of AGORA2 Streptococcus agalactiae CCUG 38383, a genome-scale metabolic model of Streptococcus agalactiae CCUG 38383, version 2.01. It holds 8 reactions and 2 genes.

1. Dimethylallyltranstransferase (DMATT), EC 2.5.1.1
   Dimethylallyl diphosphate + Isopentenyl diphosphate → Geranyl diphosphate + Diphosphate  (cytosol)

2. Geranyltranstransferase (GRTT), EC 2.5.1.10
   Geranyl diphosphate + Isopentenyl diphosphate → Farnesyl diphosphate + Diphosphate  (cytosol)

3. Farnesyltranstransferase (FRTT), EC 2.5.1.29
   Farnesyl diphosphate + Isopentenyl diphosphate → 2-trans,6-trans,10-trans-geranylgeranyl diphosphate(3-) + Diphosphate  (cytosol)
   Genes: SAG0066_05105

4. Farnesyltranstransferase (Trans, Trans, Cis-Geranylgeranyl Diphosphate-Generating) (FT), EC 2.5.1.-
   Farnesyl diphosphate + Isopentenyl diphosphate → Diphosphate + trans,trans,cis-Geranylgeranyl diphosphate  (cytosol)
   Genes: SAG0066_02445

5. (S)-2,3-epoxysqualene synthase (SSQEPXS), EC 5.4.99.7
   lanosterol → (S)-2,3-epoxysqualene  (cytosol)

6. Squalene epoxidase, endoplasmic reticular (nad[c]), reversed (SQLErev), EC 1.14.13.132
   (S)-2,3-epoxysqualene + H2O + NAD+ → H+ + NADH + O2 + squalene  (cytosol)

7. Farnesyl diphosphate synthase (FRDPS), EC 2.5.1.21
   NADP+ + 2 Diphosphate + squalene → 2 Farnesyl diphosphate + H+ + NADPH  (cytosol)

8. (R)-Mevalonate:NADP+ Oxidoreductase (Coa Acylating) (r0488), EC 1.1.1.34
   CoA + (R)-mevalonate + 2 NADP+ ⇌ 2 H+ + Hydroxymethylglutaryl-CoA + 2 NADPH  (cytosol)